Lactobacillus_ruminis (ChildrenGutMicrobialGEMs), a genome-scale metabolic model of Ligilactobacillus ruminis: subsystems with one or two reactions

Taurine and hypotaurine metabolism
- H+ + ATP + Acetate <=> Acetylphosphate + ADP in the cytosol. ATP:acetate phosphotransferase (EC 2.7.2.1), no gene assigned.
- H+ + Acetyl-CoA + Phosphate <=> Acetylphosphate + CoA in the cytosol. Acetyl-CoA:orthophosphate acetyltransferase (EC 2.3.1.8), no gene assigned.

Benzoate degradation
- H+ + 4-Carboxymuconolactone => 3-oxoadipate-enol-lactone + CO2 in the cytosol. 4-Carboxymuconolactone carboxy-lyase (EC 4.1.1.44), no gene assigned.

Glycerolipid metabolism
- NAD + Glycerol <=> H+ + NADH + Glycerone in the cytosol. Glycerol:NAD+ oxidoreductase (EC 1.1.1.6), no gene assigned.
- NAD + Glycerol <=> H+ + NADH + D-Glyceraldehyde in the cytosol. Glycerol:NAD+ oxidoreductase (EC 1.1.1.-), no gene assigned.

Methane metabolism
- ATP + D-fructose-6-phosphate <=> ADP + D-fructose-1,6-bisphosphate in the cytosol. ATP:D-fructose-6-phosphate 1-phosphotransferase (EC 2.7.1.11), no gene assigned.
- D-fructose-1,6-bisphosphate <=> Glyceraldehyde3-phosphate + Glycerone-phosphate in the cytosol. D-Fructose-1,6-bisphosphate D-glyceraldehyde-3-phosphate-lyase (EC 4.1.2.13), no gene assigned.

Inositol phosphate metabolism
- H2O + Inositol 4-phosphate => H+ + Phosphate + L-Inositol in the cytosol. myo-Inositol 4-phosphate phosphahydrolase (EC 3.1.3.25), no gene assigned.
- H2O + Inositol 1-phosphate => H+ + Phosphate + L-Inositol in the cytosol. myo-Inositol 1-phosphate phosphahydrolase (EC 3.1.3.25), no gene assigned.

Aminobenzoate degradation
- H2O + Benzamide => NH3 + Benzoate in the cytosol. Acylamide aminohydrolase (EC 3.5.1.4), no gene assigned.

Biosynthesis of siderophore group nonribosomal peptides
- H2O + Isochorismate => Pyruvate + 2,3-Dihydroxy-2,3-dihydrobenzoate in the cytosol. Isochorismate pyruvate-hydrolase (EC 3.3.2.1), no gene assigned.

Glutathione metabolism
- H2O + Cys-Gly <=> Glycine + L-Cysteine in the cytosol. membrane alanyl aminopeptidase (EC 3.4.11.1), no gene assigned.
- L-Glutamate + Cys-Gly => H2O + GSH in the cytosol. glutathione hydralase (periplasmic) (EC 2.3.2.2), encoded by unknown gene.

Carbon metabolism
- Citrate <=> Isocitrate in the cytosol. citrate hydro-lyase (EC 4.2.1.3), no gene assigned.

Pentose and glucuronate interconversions
- Glucose-1-phosphate + UTP <=> PPi + UDP-glucose in the cytosol. UTP:alpha-D-glucose-1-phosphate uridylyltransferase (EC 2.7.7.9), no gene assigned.
- H2O + 2 NAD + UDP-glucose <=> 3 H+ + 2 NADH + UDPglucuronate in the cytosol. UDPglucose:NAD+ oxidoreductase (EC 1.1.1.22), no gene assigned.

Glyoxylate and dicarboxylate metabolism
- H2O + 2-Phosphoglycolate => H+ + Phosphate + Glycolate in the cytosol. 2-Phosphoglycolate phosphohydrolase (EC 3.1.3.18), no gene assigned.
- CO2 + Glycolaldehyde => H+ + Hydroxypyruvate in the cytosol. Hydroxypyruvate carboxy-lyase (EC 4.1.1.40), encoded by unknown gene.

Synthesis and degradation of ketone bodies
- Acetyl-CoA + H2O + Acetoacetyl-CoA => H+ + CoA + HMG-CoA in the cytosol. (S)-3-Hydroxy-3-methylglutaryl-CoA acetoacetyl-CoA-lyase (EC 2.3.3.10), no gene assigned.

Carbon fixation pathways in prokaryotes
- Fumarate + FADH2 => Succinate + FAD in the cytosol. Succinate:(acceptor) oxidoreductase (EC 1.3.99.1), no gene assigned.

Styrene degradation
- H2O + Acrylamide => NH3 + Acrylate in the cytosol. AMID5 (EC 3.5.1.4), no gene assigned.

Valine, leucine and isoleucine biosynthesis
- H+ + 2-isopropyl-3-oxosuccinate => CO2 + 4MOP in the cytosol. 2-Oxo-4-methyl-3-carboxypentanoate decarboxylation, encoded by unknown gene.

Tropane, piperidine and pyridine alkaloid biosynthesis
- 2-Aminoadipate 6-semialdehyde => H+ + H2O + delta1-Piperideine-6-L-carboxylate in the cytosol. 2-Aminoadipate 6-semialdehyde (EC 1.4.1.18), encoded by unknown gene.

Lysine degradation
- 2-Oxo-6-aminocaproate => H+ + H2O + delta1-Piperideine-2-carboxylate in the cytosol. 6-Amino-2-oxohexanoate cyclation, encoded by unknown gene.

Toluene degradation
- H2O + NADP + p-Hydroxybenzaldehyde => 2 H+ + NADPH + 4-Hydroxybenzoate in the cytosol. 4-Hydroxybenzaldehyde:NADP+ oxidoreductase (EC 1.2.1.7), encoded by unknown gene.

beta-Alanine metabolism
- CO2 + Acetyl-CoA + NADH => CoA + NAD + 3-Oxopropanoate in the cytosol. 3-Oxopropanoate:NAD+ oxidoreductase (decarboxylating, (EC 1.2.1.18), encoded by unknown gene.
- L-Glutamate + 3-Oxopropanoate => 2-Oxoglutarate + beta-Alanine in the cytosol. 3-Aminopropanoate:2-oxoglutarate aminotransferase (EC 2.6.1.19), encoded by unknown gene.

Fatty acid degradation
- 2 Acetyl-CoA => CoA + Acetoacetyl-CoA in the cytosol. Acetyl-CoA:acetyl-CoA C-acetyltransferase (EC 2.3.1.16), encoded by unknown gene.